ROS detoxification in Escherichia coli KTE182
Subsystem of AGORA2 Escherichia coli KTE182, a genome-scale metabolic model of Escherichia coli KTE182, version 2.01. It holds 3 reactions and 9 genes.

1. Superoxide Dismutase, EC 1.15.1.1
   2 H+ + 2 superoxide => Hydrogen peroxide + O2  (cytosol)
   Genes: A13A_RS24895 or (WP_000007283.1 or A13A_RS12100) or A13A_RS12145 or WP_001298528.1

2. hydrogen peroxide reductase (thioredoxin), EC 1.11.1.7
   Hydrogen peroxide + Reduced thioredoxin => 2 H2O + Oxidized thioredoxin  (cytosol)
   Genes: WP_001267176.1 or A13A_RS25675

3. Hydrogen-Peroxide:Hydrogen-Peroxide Oxidoreductase Ec:1.11.1.6
   2 Hydrogen peroxide => 2 H2O + O2  (cytosol)
   Genes: (A13A_RS11735 or A13A_RS24500) or (A13A_RS24500 or A13A_RS11735)

Genes: A13A_RS24895, WP_000007283.1, A13A_RS12100, A13A_RS12145, WP_001298528.1, WP_001267176.1, A13A_RS25675, A13A_RS11735, A13A_RS24500